One subsystem of 1108812.3 (emmamglass/ProbioticsAndWomensHealth), a genome-scale metabolic model of Mycobacterium longobardum: 15 reactions and 34 genes.
The model file names no subsystems; reactions are grouped by the subsystem or pathway that their identifiers have in BiGG, VMH, KEGG or MetaCyc, so a group may be only a fragment of its pathway.
The model names genes by KEGG entries, such as sufl:FIL70_14010. These are probably homologs, not this organism's own genes.

- o-Aminomuconate + H2O => 4-Oxalocrotonate + NH3 in the cytosol. 2-Aminomuconate Aminohydrolase (EC 3.5.99.5), encoded by sufl:FIL70_14010.
- 2 3-Hydroxyanthranilate + 4 O2 => 2 O2- + Cinnavalininate + 2 H2O2 + 2 H+ in the cytosol. Hydorogen-peroxide:hydrogen-peroxide oxidoreductase (EC 1.11.1.21, 1.11.1.6), encoded by mter:4434518_03934 or mhas:MHAS_01937 or acta:C1701_20785 or mter:4434518_03040.
- 2-Amino-3-carboxymuconate semialdehyde + H+ => 2-Aminomuconate semialdehyde + CO2 in the cytosol. 2-Amino-3-carboxymuconate semialdehyde carboxy-lyase (EC 4.1.1.45), encoded by mcht:MCHIJ_22530 or sld:T261_7860 or agy:ATC03_10730 or cnc:CNE_2c03490 or lim:L103DPR2_00956 or nre:BES08_20325.
- Serotonin + Acetyl-CoA => N-Acetylserotonin + CoA + H+ in the cytosol. Acetyl-CoA:aralkylamine N-acetyltransferase (EC 2.3.1.87), encoded by mpl:Mpal_2108.
- Indole-3-acetamide + H2O => NH3 + Indoleacetate in the cytosol. Indole Acetamide Hydrolase (EC 3.5.1.4), encoded by lagg:B0E33_10030 or myv:G155_02090 or mter:4434518_00480 or mmin:MMIN_03100 or mmin:MMIN_31640.
- Indoleacetaldehyde + H2O + NAD <=> Indoleacetate + NADH + 2 H+ in the cytosol. Indole-3-acetaldehyde:NAD+ oxidoreductase (EC 1.2.1.3), encoded by mjd:JDM601_0194 or mter:4434518_03495 or mhib:MHIB_27880 or rop:ROP_pROB01-04030 or mhib:MHIB_30020 or mter:4434518_02712 or mjd:JDM601_3478 or bxe:Bxe_A0172 or mrh:MycrhN_5826 or laj:A0128_15090.
- Tryptamine + H2O + O2 => NH3 + H2O2 + Indoleacetaldehyde in the cytosol. Tryptamine:Oxygen Oxidoreductase(Deaminating) (EC 1.4.3.22, 1.4.3.4, 1.4.3.6), encoded by mid:MIP_03482 or nbr:O3I_008465 or nbr:O3I_013440.
- H2O + O2 + Serotonin => NH3 + H2O2 + 5-Hydroxyindoleacetaldehyde in the cytosol. Serotonin Oxidase (EC 1.4.3.4), encoded by mid:MIP_03482 or nbr:O3I_008465 or nbr:O3I_013440.
- 5-Hydroxyindoleacetaldehyde + H2O + NAD <=> 5-Hydroxyindoleacetate + NADH + 2 H+ in the cytosol. 5-Hydroxyindoleacetaldehyde:NAD+ oxidoreductase (EC 1.2.1.3), encoded by mjd:JDM601_0194 or mter:4434518_03495 or mhib:MHIB_27880 or rop:ROP_pROB01-04030 or mhib:MHIB_30020 or mter:4434518_02712 or mjd:JDM601_3478 or bxe:Bxe_A0172 or mrh:MycrhN_5826 or laj:A0128_15090.
- 3-Hydroxykynurenamine + O2 => Quinoline-4,8-diol + NH3 + H2O2 in the cytosol. 3-Hydroxykynurenamine:Oxygen Oxidoreductase(Deaminating)(Flavin-Containing) (EC 1.4.3.4), encoded by mid:MIP_03482 or nbr:O3I_008465 or nbr:O3I_013440.
- 5-Hydroxykynurenamine + O2 => Quinoline-4,6-diol + NH3 + H2O2 in the cytosol. 5-Hydroxykynurenamine:Oxygen Oxidoreductase(Deaminating)(Flavin-Containing) (EC 1.4.3.4), encoded by mid:MIP_03482 or nbr:O3I_008465 or nbr:O3I_013440.
- N-Formylkynurenine + H2O <=> L-Kynurenine + Formate + H+ in the cytosol. Arylformamidase (EC 3.5.1.9), encoded by boj:CBF45_12455 or axo:NH44784_059091 or pmat:BBI11_06105.
- 5-Hydroxy-N-formylkynurenine + H2O <=> 5-Hydroxykynurenine + Formate + H+ in the cytosol. Aryl-formylamine amidohydrolase (EC 3.5.1.9), encoded by boj:CBF45_12455 or axo:NH44784_059091 or pmat:BBI11_06105.
- Formylanthranilate + H2O <=> Formate + H+ + Anthranilate in the cytosol. N-Formylanthranilate amidohydrolase (EC 3.5.1.9), encoded by boj:CBF45_12455 or axo:NH44784_059091 or pmat:BBI11_06105.
- NAD + CoA + 2-Oxoadipate <=> NADH + CO2 + Glutaryl-CoA in the cytosol. 2-Oxoadipate Dehydrogenase Complex (EC 1.2.4.2, 1.8.1.4, 2.3.1.61), encoded by bsd:BLASA_3982.

Genes: mjd:JDM601_0194, mter:4434518_03495, mhib:MHIB_27880, rop:ROP_pROB01-04030, mhib:MHIB_30020, mter:4434518_02712, mjd:JDM601_3478, bxe:Bxe_A0172, mrh:MycrhN_5826, laj:A0128_15090, sufl:FIL70_14010, mter:4434518_03934, mhas:MHAS_01937, acta:C1701_20785, mter:4434518_03040, mcht:MCHIJ_22530, sld:T261_7860, agy:ATC03_10730, cnc:CNE_2c03490, lim:L103DPR2_00956, nre:BES08_20325, mpl:Mpal_2108, lagg:B0E33_10030, myv:G155_02090, mter:4434518_00480, mmin:MMIN_03100, mmin:MMIN_31640, mid:MIP_03482, nbr:O3I_008465, nbr:O3I_013440, boj:CBF45_12455, axo:NH44784_059091, pmat:BBI11_06105, bsd:BLASA_3982

Subsystem: Tryptophan metabolism